Gut microbiome atlas model msp_0461: Fatty acid biosynthesis
Organism: Clostridiales bacterium CIM:MAG 701 (metagenomic species pangenome msp_0461)
31 reactions.
The model file names no subsystems; reactions are grouped by the subsystem or pathway that their identifiers have in BiGG, VMH, KEGG or MetaCyc, so a group may be only a fragment of its pathway.

1. Acetyl-CoA:carbon-dioxide ligase (ADP-forming) (rxn00533), EC 6.4.1.2
   ATP + Acetyl-CoA + H2CO3 ⇌ ADP + Phosphate + H+ + Malonyl-CoA  (cytosol)

2. Palmitate:CoA ligase (AMP-forming) (rxn00947), EC 6.2.1.3
   ATP + CoA + H+ + Palmitate → PPi + AMP + Palmitoyl-CoA  (cytosol)

3. (3R)-3-Hydroxybutanoyl-[acyl-carrier-protein] hydro-lyase (rxn05329), EC 4.2.1.58
   (R)-3-Hydroxybutanoyl-[acyl-carrier protein] ⇌ H2O + But-2-enoyl-[acyl-carrier protein]  (cytosol)

4. Butyryl-[acyl-carrier protein]:malonyl-CoA (rxn05322), EC 1.3.1.9, 2.3.1.86
   NADH + H+ + But-2-enoyl-[acyl-carrier protein] → NAD + Butyryl-ACP  (cytosol)

5. (3R)-3-Hydroxypalmitoyl-[acyl-carrier-protein]:NADP+ oxidoreductase (rxn05336), EC 1.1.1.100, 2.3.1.85, 2.3.1.86
   NADPH + H+ + 3-oxohexadecanoyl-acp → NADP + R-3-hydroxypalmitoyl-acyl-carrierprotein-  (cytosol)

6. (3R)-3-Hydroxypalmitoyl-[acyl-carrier-protein] hydro-lyase (rxn05332), EC 2.3.1.85, 2.3.1.86, 4.2.1.61
   R-3-hydroxypalmitoyl-acyl-carrierprotein- ⇌ H2O + (2E)-Hexadecenoyl-[acp]  (cytosol)

7. Hexadecanoyl-[acyl-carrier protein]:malonyl-CoA (rxn05328), EC 1.3.1.9, 2.3.1.86
   NADH + H+ + (2E)-Hexadecenoyl-[acp] → NAD + hexadecanoyl-acp  (cytosol)

8. (3R)-3-Hydroxyhexanoyl-[acyl-carrier-protein]:NADP+ oxidoreductase (rxn05337), EC 1.1.1.100, 2.3.1.85, 2.3.1.86
   NADPH + H+ + 3-Oxohexanoyl-[acp] → NADP + D-3-Hydroxyhexanoyl-[acp]  (cytosol)

9. (3R)-3-Hydroxybutanoyl-[acyl-carrier-protein] hydro-lyase (rxn05330), EC 2.3.1.85, 2.3.1.86, 4.2.1.58
   D-3-Hydroxyhexanoyl-[acp] ⇌ H2O + (2E)-Hexenoyl-[acp]  (cytosol)

10. Hexanoyl-[acyl-carrier protein]:malonyl-CoA (rxn05326), EC 1.3.1.9, 2.3.1.86
   NADH + H+ + (2E)-Hexenoyl-[acp] → NAD + Hexanoyl-ACP  (cytosol)

11. (3R)-3-Hydroxydecanoyl-[acyl-carrier-protein]:NADP+ oxidoreductase (rxn05338), EC 1.1.1.100, 2.3.1.85, 2.3.1.86
   NADPH + H+ + 3-oxodecanoyl-acp → NADP + (R)-3-Hydroxydecanoyl-[acyl-carrier protein]  (cytosol)

12. (3R)-3-Hydroxybutanoyl-[acyl-carrier-protein] hydro-lyase (rxn05333), EC 2.3.1.85, 2.3.1.86, 4.2.1.58, 4.2.1.60, 4.2.1.61
   (R)-3-Hydroxydecanoyl-[acyl-carrier protein] ⇌ H2O + (2E)-Decenoyl-[acp]  (cytosol)

13. Decanoyl-[acyl-carrier protein]:malonyl-CoA (rxn05327), EC 1.3.1.9, 2.3.1.86
   NADH + H+ + (2E)-Decenoyl-[acp] → NAD + Decanoyl-ACP  (cytosol)

14. fatty-acyl-ACP hydrolase (rxn08433), EC 3.1.2.14, 3.1.2.-
   H2O + Decanoyl-ACP → H+ + Decanoate + ACP  (cytosol)

15. (3R)-3-Hydroxybutanoyl-[acyl-carrier protein]:NADP+ oxidoreductase (rxn05339), EC 1.1.1.100, 2.3.1.85, 2.3.1.86
   NADP + (R)-3-Hydroxybutanoyl-[acyl-carrier protein] ⇌ NADPH + H+ + Acetoacetyl-ACP  (cytosol)

16. (3R)-3-Hydroxydodecanoyl-[acyl-carrier-protein]:NADP+ oxidoreductase (rxn05340), EC 1.1.1.100, 2.3.1.85, 2.3.1.86
   NADPH + H+ + 3-oxododecanoyl-acp → NADP + D-3-Hydroxydodecanoyl-[acp]  (cytosol)

17. (3R)-3-Hydroxybutanoyl-[acyl-carrier-protein] hydro-lyase (rxn05331), EC 2.3.1.85, 2.3.1.86, 4.2.1.58, 4.2.1.60, 4.2.1.61
   D-3-Hydroxydodecanoyl-[acp] ⇌ H2O + (2E)-Dodecenoyl-[acp]  (cytosol)

18. Dodecanoyl-[acyl-carrier protein]:malonyl-CoA (rxn05324), EC 1.3.1.9, 2.3.1.86
   NADH + H+ + (2E)-Dodecenoyl-[acp] → NAD + Dodecanoyl-ACP  (cytosol)

19. Dodecanoyl-[acyl-carrier-protein] hydrolase (rxn06556), EC 3.1.2.21, 3.1.2.14
   H2O + Dodecanoyl-ACP → H+ + ddca + ACP  (cytosol)

20. (3R)-3-Hydroxyoctanoyl-[acyl-carrier-protein]:NADP+ oxidoreductase (rxn05341), EC 1.1.1.100, 2.3.1.85, 2.3.1.86
   NADPH + H+ + 3-oxooctanoyl-acp → NADP + (R)-3-Hydroxyoctanoyl-[acyl-carrier protein]  (cytosol)

21. (3R)-3-Hydroxybutanoyl-[acyl-carrier-protein] hydro-lyase (rxn05334), EC 2.3.1.85, 2.3.1.86, 4.2.1.58, 4.2.1.59, 4.2.1.61
   (R)-3-Hydroxyoctanoyl-[acyl-carrier protein] ⇌ H2O + (2E)-Octenoyl-[acp]  (cytosol)

22. Octanoyl-[acyl-carrier protein]:malonyl-CoA (rxn05325), EC 1.3.1.9, 2.3.1.86
   NADH + H+ + (2E)-Octenoyl-[acp] → NAD + Octanoyl-ACP  (cytosol)

23. fatty-acyl-ACP hydrolase (rxn08438), EC 3.1.2.14, 3.1.2.-
   H2O + Octanoyl-ACP → H+ + octanoate + ACP  (cytosol)

24. (3R)-3-Hydroxytetradecanoyl-[acyl-carrier-protein]:NADP+ (rxn05342), EC 1.1.1.100, 2.3.1.85, 2.3.1.86
   NADPH + H+ + 3-oxotetradecanoyl-acp → NADP + HMA  (cytosol)

25. (3R)-3-Hydroxypalmitoyl-[acyl-carrier-protein] hydro-lyase (rxn05335), EC 2.3.1.85, 2.3.1.86, 4.2.1.61
   HMA ⇌ H2O + (2E)-Tetradecenoyl-[acp]  (cytosol)

26. Tetradecanoyl-[acyl-carrier protein]:malonyl-CoA (rxn05323), EC 1.3.1.9, 2.3.1.86
   NADH + H+ + (2E)-Tetradecenoyl-[acp] → NAD + Myristoyl-ACP  (cytosol)

27. Oleoyl-[acyl-carrier-protein] hydrolase (rxn06251), EC 3.1.2.14
   H2O + Octadecenoyl-ACP → H+ + Oleate + ACP  (cytosol)

28. 3oxoacyl-acp reductase (c18:0) (rxn07577), EC 1.1.1.100
   NADPH + H+ + 3-Oxostearoyl-[acp] → NADP + 3-Hydroxystearoyl-[acp]  (cytosol)

29. 3hydroxyacyl-acp dehydratase (c18:0) (rxn07578), EC 4.2.1.-
   H2O + (2E)-Octadecenoyl-[acp] → 3-Hydroxystearoyl-[acp]  (cytosol)

30. rxn07579, EC 1.3.1.-
   NADH + H+ + (2E)-Octadecenoyl-[acp] → NAD + Stearoyl-[acyl-carrier protein]  (cytosol)

31. fatty-acyl-ACP hydrolase (rxn09456), EC 3.1.2.14
   H2O + Octadecanoyl-ACP → H+ + ocdca + ACP  (cytosol)